Vitamin B6 metabolism in Variovorax paradoxus EPS
Subsystem of KBase model GCF_000184745.1, a genome-scale metabolic model of Variovorax paradoxus EPS. It holds 8 reactions and 11 genes.
The model file names no subsystems; reactions are grouped by the subsystem or pathway that their identifiers have in BiGG, VMH, KEGG or MetaCyc, so a group may be only a fragment of its pathway.

1. pyridoxine 5'-phosphate synthase (rxn04070_c0), EC 2.6.99.2
   1-deoxy-D-xylulose5-phosphate + 3-Amino-2-oxopropyl phosphate → 2 H2O + Phosphate + H+ + Pyridoxine phosphate  (cytosol)
   Genes: VARPA_RS07735

2. Pyridoxine 5-phosphate:oxygen oxidoreductase (deaminating) (rxn00209_c0), EC 1.4.3.5
   O2 + Pyridoxine phosphate → Pyridoxal phosphate + H2O2  (cytosol)
   Genes: VARPA_RS19415 and VARPA_RS30360 and VARPA_RS21375

3. D-erythrose 4-phosphate:NAD+ oxidoreductase (rxn01331_c0), EC 1.2.1.72
   H2O + NAD + D-Erythrose4-phosphate → NADH + 2 H+ + 4-Phosphoerythronate  (cytosol)
   Genes: VARPA_RS29795

4. Pyridoxamine-5'-phosphate:oxygen oxidoreductase (deaminating) (rxn00208_c0), EC 1.4.3.5
   H2O + O2 + Pyridoxamine phosphate → NH3 + Pyridoxal phosphate + H2O2  (cytosol)
   Genes: VARPA_RS19415 and VARPA_RS30360 and VARPA_RS21375

5. NAD-dependent threonine 4-phosphate dehydrogenase (rxn03951_c0), EC 1.1.1.262
   NAD + 4-(Phosphonooxy)-threonine ⇌ NADH + H+ + 2-Amino-3-oxo-4-phosphonooxybutyrate  (cytosol)
   Genes: VARPA_RS06355 and VARPA_RS05920

6. O-Phospho-4-hydroxy-L-threonine phospho-lyase (adding water) (rxn03446_c0), EC 4.2.3.1
   H2O + 4-(Phosphonooxy)-threonine → Phosphate + 4-Hydroxy-L-threonine  (cytosol)
   Genes: VARPA_RS24180 and VARPA_RS10505 and VARPA_RS24195

7. O-Phospho-4-hydroxy-L-threonine:2-oxoglutarate aminotransferase (rxn03445_c0), EC 2.6.1.52
   2-Oxoglutarate + 4-(Phosphonooxy)-threonine ⇌ L-Glutamate + 2-Oxo-3-hydroxy-4-phosphobutanoate  (cytosol)
   Genes: VARPA_RS08935

8. Pyridoxal 5-phosphate synthase (rxn05144_c0)
   L-Glutamine + Glyceraldehyde3-phosphate + D-Ribulose5-phosphate → 3 H2O + Phosphate + Pyridoxal phosphate + L-Glutamate + H+  (cytosol)